A KEGG organism pathway
Organism: Flavihumibacter fluvii (Prokaryotes > Bacteria > Bacteroidota > Flavihumibacter) (part 6 of 7)
Derived from the reference map by orthology, which does not show that the pathway is active here.

[Further reactions]
- 3-Methyl-2-oxobutanoic acid <=> [Dihydrolipoyllysine-residue (2-methylpropanoyl)transferase] S-(2-methylpropanoyl)dihydrolipoyllysine. 3-Methyl-2-oxobutanoic acid + Enzyme N6-(lipoyl)lysine <=> [Dihydrolipoyllysine-residue (2-methylpropanoyl)transferase] S-(2-methylpropanoyl)dihydrolipoyllysine + CO2 (R01701, EC 1.2.4.4). Catalysed by 2-oxoisovalerate dehydrogenase E1 component: KJS93_01750, KJS93_16085, KJS93_17915.
- 2-Oxobutanoate <=> 2-(alpha-Hydroxypropyl)thiamine diphosphate. 2-Oxobutanoate + Thiamin diphosphate <=> 2-(alpha-Hydroxypropyl)thiamine diphosphate + CO2 (R10996, EC 1.2.4.4). Catalysed by 2-oxoisovalerate dehydrogenase E1 component: KJS93_01750, KJS93_16085, KJS93_17915.
- 2-(alpha-Hydroxypropyl)thiamine diphosphate <=> Enzyme N6-(S-propyldihydrolipoyl)lysine. 2-(alpha-Hydroxypropyl)thiamine diphosphate + Enzyme N6-(lipoyl)lysine <=> Enzyme N6-(S-propyldihydrolipoyl)lysine + Thiamin diphosphate (R10997, EC 1.2.4.4). Catalysed by 2-oxoisovalerate dehydrogenase E1 component: KJS93_01750, KJS93_16085, KJS93_17915.
- (S)-3-Methyl-2-oxopentanoic acid <=> [Dihydrolipoyllysine-residue (2-methylpropanoyl)transferase] S-(2-methylbutanoyl)dihydrolipoyllysine. (S)-3-Methyl-2-oxopentanoic acid + Enzyme N6-(lipoyl)lysine <=> [Dihydrolipoyllysine-residue (2-methylpropanoyl)transferase] S-(2-methylbutanoyl)dihydrolipoyllysine + CO2 (R04225, EC 1.2.4.4). Catalysed by 2-oxoisovalerate dehydrogenase E1 component: KJS93_01750, KJS93_16085, KJS93_17915.
- alpha-D-Glucose <=> D-Fructose (R00878, EC 5.3.1.5). Catalysed by xylose isomerase: xylA (KJS93_13210).
- D-Fructose <=> D-Fructose 6-phosphate. ATP + D-Fructose <=> ADP + D-Fructose 6-phosphate (R00760, EC 2.7.1.4). Catalysed by fructokinase: KJS93_11410, KJS93_20845.
- D-Fructose 1-phosphate <=> Glycerone phosphate. D-Fructose 1-phosphate <=> Glycerone phosphate + D-Glyceraldehyde (R02568, EC 4.1.2.13). Catalysed by fructose-bisphosphate aldolase, class II: fbaA, KJS93_20245; fructose-bisphosphate aldolase, class I: KJS93_01520.
- alpha-D-Glucose <=> beta-D-Glucose (R01602, EC 5.1.3.3). Catalysed by aldose 1-epimerase: KJS93_17600, KJS93_19835.
- beta-D-Glucose <=> beta-D-Glucose 6-phosphate. ATP + beta-D-Glucose <=> ADP + beta-D-Glucose 6-phosphate (R01600, EC 2.7.1.2). Catalysed by glucokinase: KJS93_02985, KJS93_06310, KJS93_21505.
- alpha-D-Glucose <=> Dextrin. Dextrin + H2O <=> D-Glucose + Dextrin (R01791, EC 3.2.1.3). Catalysed by glucan 1,4-alpha-glucosidase: KJS93_20840.
- CTP <=> CMP. CTP + H2O <=> CMP + Diphosphate (R00515, EC 3.6.1.-). Catalysed by nucleoside triphosphate pyrophosphatase: KJS93_06285.
- CMP <=> Cytidine. CMP + H2O <=> Cytidine + Orthophosphate (R00511, EC 3.1.3.5). Catalysed by 5'-nucleotidase: KJS93_21680; 5'/3'-nucleotidase: surE.
- Cytidine <=> Uridine. Cytidine + H2O <=> Uridine + Ammonia (R01878, EC 3.5.4.5). Catalysed by cytidine deaminase: KJS93_06040.
- CDP <=> CMP. ATP + CMP <=> ADP + CDP (R00512, EC 2.7.4.25). Catalysed by CMP/dCMP kinase: cmk (KJS93_09575).
- dCTP <=> dUTP. dCTP + H2O <=> dUTP + Ammonia (R02325, EC 3.5.4.13). Catalysed by dCTP deaminase: dcd (KJS93_02240).
- D-Lysine <=> 6-Amino-2-oxohexanoate. D-Lysine + 2-Oxo acid <=> 6-Amino-2-oxohexanoate + D-Amino acid (R02851, EC 2.6.1.21). Catalysed by D-alanine transaminase: KJS93_08000.
- L-Serine <=> D-Serine (R00589, EC 5.1.1.10). Catalysed by amino-acid racemase: KJS93_17975.
- L-Serine <=> Dehydroalanine. L-Serine <=> Dehydroalanine + H2O (R00590, EC 4.3.1.17). Catalysed by L-serine dehydratase: KJS93_01870, KJS93_08850.
- L-Serine <=> L-Cysteine. L-Serine + Hydrogen sulfide <=> L-Cysteine + H2O (R00891, EC 4.2.1.22). Catalysed by cystathionine beta-synthase: KJS93_01545.
- L-Serine <=> 5,10-Methylenetetrahydromethanopterin. L-Serine + 5,6,7,8-Tetrahydromethanopterin <=> 5,10-Methylenetetrahydromethanopterin + Glycine + H2O (R09099, EC 2.1.2.1). Catalysed by glycine hydroxymethyltransferase: KJS93_21630.
- Chitobiose <=> N-Acetyl-D-glucosamine. Chitobiose + H2O <=> 2 N-Acetyl-D-glucosamine (R00022, EC 3.2.1.52). Catalysed by hexosaminidase: KJS93_05280, KJS93_05450, KJS93_07380, KJS93_09775, KJS93_12290, KJS93_18135, KJS93_18375, KJS93_18750.
- Uroporphyrinogen I <=> Coproporphyrinogen I. Uroporphyrinogen I <=> Coproporphyrinogen I + 4 CO2 (R04972, EC 4.1.1.37). Catalysed by uroporphyrinogen decarboxylase: hemE.
- Protoporphyrin <=> Magnesium protoporphyrin. ATP + Protoporphyrin + Magnesium cation + H2O <=> ADP + Orthophosphate + Magnesium protoporphyrin + 2 H+ (R03877, EC 6.6.1.1). Catalysed by magnesium chelatase subunit I: KJS93_05685.
- Chlorophyllide <=> Chlorophyll a. Chlorophyllide + Phytyl diphosphate <=> Chlorophyll a + Diphosphate (R06284, EC 2.5.1.62). Catalysed by chlorophyll/bacteriochlorophyll a synthase: KJS93_21160.
- Heme <=> Heme O. Heme + H2O + trans,trans-Farnesyl diphosphate <=> Heme O + Diphosphate (R07411, EC 2.5.1.141). Catalysed by heme o synthase: cyoE (KJS93_15980).
- Heme O <=> Heme A. Heme O + H2O + 2 Acceptor <=> Heme A + 2 Reduced acceptor (R07412, EC 1.17.99.9). Catalysed by heme a synthase: KJS93_15695.
- Hydroxyproline <=> L-1-Pyrroline-3-hydroxy-5-carboxylate. Hydroxyproline + NAD+ <=> L-1-Pyrroline-3-hydroxy-5-carboxylate + NADH + H+ (R03291, EC 1.5.1.2). Catalysed by pyrroline-5-carboxylate reductase: proC.
- Hydroxyproline <=> L-1-Pyrroline-3-hydroxy-5-carboxylate. Hydroxyproline + NADP+ <=> L-1-Pyrroline-3-hydroxy-5-carboxylate + NADPH + H+ (R03293, EC 1.5.1.2). Catalysed by pyrroline-5-carboxylate reductase: proC.
- alpha-D-Ribose 1-phosphate <=> D-Ribose 5-phosphate (R01057, EC 5.4.2.2). Catalysed by phosphoglucomutase: KJS93_06240.
- UMP <=> UTP. UTP + H2O <=> UMP + Diphosphate (R00662, EC 3.6.1.-). Catalysed by nucleoside triphosphate pyrophosphatase: KJS93_06285.
- UMP <=> Uridine. UMP + H2O <=> Uridine + Orthophosphate (R00963, EC 3.1.3.5). Catalysed by 5'-nucleotidase: KJS93_21680; 5'/3'-nucleotidase: surE.
- UMP <=> Uracil. UMP + Diphosphate <=> Uracil + 5-Phospho-alpha-D-ribose 1-diphosphate (R00966, EC 2.4.2.9). Catalysed by uracil phosphoribosyltransferase: upp (KJS93_13105); pyrimidine operon attenuation protein / uracil phosphoribosyltransferase: KJS93_06230, pyrR (KJS93_08760).
- Thiamin diphosphate <=> Thiamin monophosphate. Thiamin diphosphate + H2O <=> Thiamin monophosphate + Orthophosphate (R00615, EC 3.6.1.-). Catalysed by ribosome biogenesis GTPase / thiamine phosphate phosphatase: rsgA.
- Thiamin diphosphate <=> Thiamin triphosphate. Thiamin diphosphate + ADP <=> Thiamin triphosphate + AMP (R11319, EC 2.7.4.3). Catalysed by adenylate kinase: KJS93_17400.
- 1-Phosphatidyl-D-myo-inositol <=> Inositol 1-phosphate. 1-Phosphatidyl-D-myo-inositol + H2O <=> Inositol 1-phosphate + 1,2-Diacyl-sn-glycerol (R03332, EC 3.1.4.3). Catalysed by phospholipase C: KJS93_00110.
- Inositol 1-phosphate <=> myo-Inositol. Inositol 1-phosphate + H2O <=> myo-Inositol + Orthophosphate (R01185, EC 3.1.3.25). Catalysed by myo-inositol-1(or 4)-monophosphatase: KJS93_02490, KJS93_16375.
- myo-Inositol <=> 2,4,6/3,5-Pentahydroxycyclohexanone. myo-Inositol + NAD+ <=> 2,4,6/3,5-Pentahydroxycyclohexanone + NADH + H+ (R01183, EC 1.1.1.18). Catalysed by myo-inositol 2-dehydrogenase / D-chiro-inositol 1-dehydrogenase: iolG (KJS93_06870), iolG (KJS93_20275).
- 2,4,6/3,5-Pentahydroxycyclohexanone <=> 3D-3,5/4-Trihydroxycyclohexane-1,2-dione. 2,4,6/3,5-Pentahydroxycyclohexanone <=> 3D-3,5/4-Trihydroxycyclohexane-1,2-dione + H2O (R02782, EC 4.2.1.44). Catalysed by inosose dehydratase: KJS93_20270.
- 3D-3,5/4-Trihydroxycyclohexane-1,2-dione <=> 5-Deoxy-D-glucuronate. 3D-3,5/4-Trihydroxycyclohexane-1,2-dione + H2O <=> 5-Deoxy-D-glucuronate (R08603, EC 3.7.1.22). Catalysed by 3D-(3,5/4)-trihydroxycyclohexane-1,2-dione acylhydrolase (decyclizing): iolD (KJS93_20260).
- 5-Deoxy-D-glucuronate <=> 2-Deoxy-5-keto-D-gluconic acid (R08503, EC 5.3.1.30). Catalysed by 5-deoxy-glucuronate isomerase: iolB (KJS93_20250).
- Menaquinone <=> Menaquinol. Menaquinone + H+ + NADH <=> Menaquinol + NAD+ (R02964, EC 1.6.5.2). Catalysed by NAD(P)H dehydrogenase (quinone): KJS93_18410.
- 2-Polyprenyl-6-methoxy-1,4-benzoquinone <=> 2-Polyprenyl-3-methyl-6-methoxy-1,4-benzoquinone. 2-Polyprenyl-6-methoxy-1,4-benzoquinone + S-Adenosyl-L-methionine <=> 2-Polyprenyl-3-methyl-6-methoxy-1,4-benzoquinone + S-Adenosyl-L-homocysteine (R08774). Catalysed by demethylmenaquinone methyltransferase / 2-methoxy-6-polyprenyl-1,4-benzoquinol methylase: ubiE.
- Links Ubiquinol and Ubiquinone. 2 Ubiquinol + Oxygen + 4 H+ <=> 2 Ubiquinone + 2 H2O + 4 H+ (R11325, EC 7.1.1.7). Catalysed by cytochrome bd ubiquinol oxidase subunit I: KJS93_15705; cytochrome bd ubiquinol oxidase subunit II: cydB (KJS93_15700).
- meso-2,6-Diaminoheptanedioate <=> UDP-N-acetylmuramoyl-L-alanyl-gamma-D-glutamyl-meso-2,6-diaminopimelate. ATP + UDP-N-acetylmuramoyl-L-alanyl-D-glutamate + meso-2,6-Diaminoheptanedioate <=> ADP + Orthophosphate + UDP-N-acetylmuramoyl-L-alanyl-gamma-D-glutamyl-meso-2,6-diaminopimelate (R02788, EC 6.3.2.13). Catalysed by UDP-N-acetylmuramoyl-L-alanyl-D-glutamate--2,6-diaminopimelate ligase: KJS93_21300.
- UDP-N-acetylmuramoyl-L-alanyl-gamma-D-glutamyl-meso-2,6-diaminopimelate <=> UDP-N-acetylmuramoyl-L-alanyl-D-glutamyl-6-carboxy-L-lysyl-D-alanyl-D-alanine. ATP + UDP-N-acetylmuramoyl-L-alanyl-gamma-D-glutamyl-meso-2,6-diaminopimelate + D-Alanyl-D-alanine <=> ADP + Orthophosphate + UDP-N-acetylmuramoyl-L-alanyl-D-glutamyl-6-carboxy-L-lysyl-D-alanyl-D-alanine (R04617, EC 6.3.2.10). Catalysed by Alr-MurF fusion protein: KJS93_13425; UDP-N-acetylmuramoyl-tripeptide--D-alanyl-D-alanine ligase: KJS93_13195.
- UDP-N-acetylmuramoyl-L-alanyl-D-glutamyl-6-carboxy-L-lysyl-D-alanyl-D-alanine <=> Undecaprenyl-diphospho-N-acetylmuramoyl-L-alanyl-D-glutamyl-meso-2,6-diaminopimeloyl-D-alanyl-D-alanine. UDP-N-acetylmuramoyl-L-alanyl-D-glutamyl-6-carboxy-L-lysyl-D-alanyl-D-alanine + di-trans,poly-cis-Undecaprenyl phosphate <=> UMP + Undecaprenyl-diphospho-N-acetylmuramoyl-L-alanyl-D-glutamyl-meso-2,6-diaminopimeloyl-D-alanyl-D-alanine (R05630, EC 2.7.8.13). Catalysed by phospho-N-acetylmuramoyl-pentapeptide-transferase: mraY (KJS93_21305).
- Undecaprenyl-diphospho-N-acetylmuramoyl-L-alanyl-D-glutamyl-meso-2,6-diaminopimeloyl-D-alanyl-D-alanine <=> Undecaprenyl-diphospho-N-acetylmuramoyl-(N-acetylglucosamine)-L-alanyl-D-glutamyl-meso-2,6-diaminopimeloyl-D-alanyl-D-alanine. Undecaprenyl-diphospho-N-acetylmuramoyl-L-alanyl-D-glutamyl-meso-2,6-diaminopimeloyl-D-alanyl-D-alanine + UDP-N-acetyl-alpha-D-glucosamine <=> Undecaprenyl-diphospho-N-acetylmuramoyl-(N-acetylglucosamine)-L-alanyl-D-glutamyl-meso-2,6-diaminopimeloyl-D-alanyl-D-alanine + UDP (R05032, EC 2.4.1.227). Catalysed by UDP-N-acetylglucosamine--N-acetylmuramyl-(pentapeptide) pyrophosphoryl-undecaprenol N-acetylglucosamine transferase: murG (KJS93_21320).
- Sucrose <=> D-Glucose + D-Fructose. Sucrose + H2O <=> D-Fructose + D-Glucose (R00801, EC 3.2.1.20, 3.2.1.26). Catalysed by alpha-glucosidase: KJS93_02825, KJS93_07460; beta-fructofuranosidase: KJS93_11165.
- Cellobiose <=> D-Glucose. Cellobiose + H2O <=> 2 D-Glucose (R00306, EC 3.2.1.21). Catalysed by beta-glucosidase: KJS93_03870; beta-glucosidase: KJS93_04450, KJS93_12665.
- Cellodextrin <=> Cellobiose. Cellodextrin + (n-2) H2O <=> (n-2) D-Glucose + Cellobiose (R02887, EC 3.2.1.21). Catalysed by beta-glucosidase: KJS93_03870; beta-glucosidase: KJS93_04450, KJS93_12665.
- beta-D-Glucoside <=> D-Glucose. beta-D-Glucoside + H2O <=> D-Glucose + ROH (R03527, EC 3.2.1.21). Catalysed by beta-glucosidase: KJS93_03870; beta-glucosidase: KJS93_04450, KJS93_12665.
- D-Glucuronolactone <=> D-Glucarate. D-Glucuronolactone + NAD+ + 2 H2O <=> D-Glucarate + NADH + H+ (R02957, EC 1.2.1.3). Catalysed by aldehyde dehydrogenase (NAD+): KJS93_19515.
- 2-Dehydro-3-deoxy-L-arabinonate <=> 2,5-Dioxopentanoate. 2-Dehydro-3-deoxy-L-arabinonate <=> 2,5-Dioxopentanoate + H2O (R02278, EC 4.2.1.43). Catalysed by 2-keto-3-deoxy-L-arabinonate dehydratase: KJS93_18565.
- L-Arabinonate <=> 2-Dehydro-3-deoxy-L-arabinonate. L-Arabinonate <=> 2-Dehydro-3-deoxy-L-arabinonate + H2O (R02522, EC 4.2.1.25). Catalysed by L-arabonate dehydrase: KJS93_15005.
- L-Arabinose <=> L-Ribulose (R01761, EC 5.3.1.4). Catalysed by L-arabinose isomerase: araA (KJS93_17620).
- O-Succinyl-L-homoserine <=> L-Homocysteine. O-Succinyl-L-homoserine + Hydrogen sulfide <=> L-Homocysteine + Succinate (R01288, EC 2.5.1.-). Catalysed by O-succinylhomoserine sulfhydrylase: KJS93_00765.
- Indole-3-acetaldehyde <=> Indole-3-acetate. Indole-3-acetaldehyde + NAD+ + H2O <=> Indole-3-acetate + NADH + H+ (R02678, EC 1.2.1.3). Catalysed by aldehyde dehydrogenase (NAD+): KJS93_19515.
- (Indol-3-yl)acetamide <=> Indole-3-acetate. (Indol-3-yl)acetamide + H2O <=> Indole-3-acetate + Ammonia (R03096, EC 3.5.1.4). Catalysed by amidase: KJS93_07650.
- Phenylacetyl-CoA <=> Phenylacetic acid. Phenylacetyl-CoA + H2O <=> Phenylacetic acid + CoA (R09840, EC 3.1.2.-). Catalysed by acyl-CoA thioesterase: paaI (KJS93_14940).
- L-Formylkynurenine <=> Formylanthranilate. L-Formylkynurenine + H2O <=> Formylanthranilate + L-Alanine (R03936, EC 3.7.1.3). Catalysed by kynureninase: kynU.
- Anthranilate <=> L-Kynurenine. L-Kynurenine + H2O <=> Anthranilate + L-Alanine (R00987, EC 3.7.1.3). Catalysed by kynureninase: kynU.
- 3-Hydroxyanthranilate <=> Cinnavalininate. 2 3-Hydroxyanthranilate + 4 Oxygen <=> Cinnavalininate + 2 Superoxide + 2 Hydrogen peroxide + 2 H+ (R02670, EC 1.11.1.21). Catalysed by catalase-peroxidase: katG.
- Nicotinate D-ribonucleotide <=> Nicotinate. Nicotinate D-ribonucleotide + Diphosphate + ADP + Orthophosphate <=> Nicotinate + 5-Phospho-alpha-D-ribose 1-diphosphate + ATP + H2O + H+ (R01724, EC 6.3.4.21). Catalysed by nicotinate phosphoribosyltransferase: KJS93_10300.
- Nicotinate <=> Nicotinamide. Nicotinamide + H2O <=> Nicotinate + Ammonia (R01268, EC 3.5.1.19). Catalysed by nicotinamidase/pyrazinamidase: pncA (KJS93_10305).
- Nicotinate D-ribonucleotide <=> Nicotinate D-ribonucleoside. Nicotinate D-ribonucleotide + H2O <=> Nicotinate D-ribonucleoside + Orthophosphate (R03346, EC 3.1.3.5). Catalysed by 5'-nucleotidase: KJS93_21680; 5'/3'-nucleotidase: surE.
- Nicotinate D-ribonucleoside <=> Nicotinate. Nicotinate D-ribonucleoside + Orthophosphate <=> Nicotinate + alpha-D-Ribose 1-phosphate + H+ (R02295, EC 2.4.2.1). Catalysed by purine-nucleoside phosphorylase: KJS93_04295.
- NAD+ <=> NADP+. ATP + NAD+ <=> ADP + NADP+ (R00104, EC 2.7.1.23). Catalysed by NAD+ kinase: KJS93_19445.
- NAD+ <=> NADP+. NADPH + NAD+ <=> NADP+ + NADH (R00112, EC 1.6.1.1). Catalysed by NAD(P) transhydrogenase: sthA (KJS93_12595).
- NAD+ <=> Nicotinamide. NAD+ + Histone N6-acetyl-L-lysine + H2O <=> Nicotinamide + Histone-L-lysine + O-Acetyl-ADP-ribose + H+ (R10633, EC 2.3.1.286). Catalysed by NAD-dependent protein deacetylase/lipoamidase: KJS93_06520.
- NAD+ <=> Nicotinamide. NAD+ + Protein N6-acetyl-L-lysine + H2O <=> Nicotinamide + Protein lysine + O-Acetyl-ADP-ribose + H+ (R10634, EC 2.3.1.286). Catalysed by NAD-dependent protein deacetylase/lipoamidase: KJS93_06520.
- NAD+ <=> NADP+. NADPH + NAD+ + H+ <=> NADP+ + NADH + H+ (R13176, EC 7.1.1.1). Catalysed by proton-translocating NAD(P)+ transhydrogenase subunit alpha: KJS93_02050, KJS93_02055; proton-translocating NAD(P)+ transhydrogenase subunit beta: KJS93_02060.
- dGDP <=> dGTP. dGTP + Pyruvate <=> dGDP + Phosphoenolpyruvate (R01858, EC 2.7.1.40). Catalysed by pyruvate kinase: pyk.
- dGDP <=> dGMP. ATP + dGMP <=> ADP + dGDP (R02090, EC 2.7.4.8). Catalysed by guanylate kinase: gmk.
- dCDP <=> dCMP. ATP + dCMP <=> ADP + dCDP (R01665, EC 2.7.4.25). Catalysed by CMP/dCMP kinase: cmk.
- Links Enzyme N6-(lipoyl)lysine + 4-Methyl-2-oxopentanoate and [Dihydrolipoyllysine-residue (2-methylpropanoyl)transferase] S-(3-methylbutanoyl)dihydrolipoyllysine. 4-Methyl-2-oxopentanoate + Enzyme N6-(lipoyl)lysine <=> [Dihydrolipoyllysine-residue (2-methylpropanoyl)transferase] S-(3-methylbutanoyl)dihydrolipoyllysine + CO2 (R01702, EC 1.2.4.4). Catalysed by 2-oxoisovalerate dehydrogenase E1 component: KJS93_01750, KJS93_16085, KJS93_17915.
- L-Alanine <=> Pyruvate. L-Alanine + NAD+ + H2O <=> Pyruvate + Ammonia + NADH + H+ (R00396, EC 1.4.1.1). Catalysed by alanine dehydrogenase: KJS93_20915.
- L-Alanine <=> D-Alanine (R00401, EC 5.1.1.1). Catalysed by Alr-MurF fusion protein: KJS93_13425.
- L-Citrulline <=> L-Arginine. L-Arginine + H2O <=> L-Citrulline + Ammonia (R00552, EC 3.5.3.6). Catalysed by arginine deiminase: KJS93_05485.
- Nitric oxide <=> Nitrogen. 2 Nitric oxide <=> Nitrogen + Oxygen (R09996). Catalysed by nitric oxide dismutase: KJS93_17035.
- 4-Guanidinobutanamide <=> 4-Guanidinobutanoate. 4-Guanidinobutanamide + H2O <=> 4-Guanidinobutanoate + Ammonia (R03180, EC 3.5.1.4). Catalysed by amidase: KJS93_07650.
- L-Arginine <=> D-Arginine (R00567, EC 5.1.1.10). Catalysed by amino-acid racemase: KJS93_17975.
- D-Arginine <=> 5-Guanidino-2-oxopentanoate. D-Arginine + 2-Oxo acid <=> 5-Guanidino-2-oxopentanoate + D-Amino acid (R02924, EC 2.6.1.21). Catalysed by D-alanine transaminase: KJS93_08000.
- L-Arginine <=> 5-Guanidino-2-oxopentanoate. L-Arginine + H2O + Oxygen <=> 5-Guanidino-2-oxopentanoate + Ammonia + Hydrogen peroxide (R11604, EC 1.4.3.25). Catalysed by L-arginine oxidase: KJS93_14500.
- Indole <=> L-Tryptophan. L-Serine + Indole <=> L-Tryptophan + H2O (R00674, EC 4.2.1.20). Catalysed by tryptophan synthase alpha chain: trpA; tryptophan synthase beta chain: trpB.
- 3-Dehydroshikimate <=> Shikimate. Shikimate + PQQ <=> 3-Dehydroshikimate + PQQH2 (R02415, EC 1.1.5.8). Catalysed by quinate dehydrogenase (quinone): KJS93_09750.
- Pyridoxal phosphate <=> Pyridoxamine phosphate. Pyridoxamine phosphate + H2O + Oxygen <=> Pyridoxal phosphate + Ammonia + Hydrogen peroxide (R00277, EC 1.4.3.5). Catalysed by pyridoxamine 5'-phosphate oxidase: pdxH.
- D-Gluconic acid <=> D-Glucono-1,5-lactone. D-Glucono-1,5-lactone + H2O <=> D-Gluconic acid (R01519, EC 3.1.1.17). Catalysed by gluconolactonase: KJS93_09830.
- D-Glucono-1,5-lactone <=> D-Glucose. D-Glucose + Ubiquinone <=> D-Glucono-1,5-lactone + Ubiquinol (R06620, EC 1.1.5.2). Catalysed by quinoprotein glucose dehydrogenase: KJS93_10290, KJS93_15635.
- D-Gluconic acid <=> 6-Phospho-D-gluconate. ATP + D-Gluconic acid <=> ADP + 6-Phospho-D-gluconate (R01737, EC 2.7.1.12). Catalysed by gluconokinase: KJS93_04335.
- O-Phospho-L-serine <=> L-Cysteine. O-Phospho-L-serine + Hydrogen sulfide <=> L-Cysteine + Orthophosphate (R07274, EC 2.5.1.47). Catalysed by cysteine synthase: cysK.
- Tryptamine <=> Indole-3-acetaldehyde. Tryptamine + H2O + Oxygen <=> Indole-3-acetaldehyde + Ammonia + Hydrogen peroxide (R02173, EC 1.4.3.4). Catalysed by monoamine oxidase: KJS93_09865.
- Thymidine <=> dTMP. ATP + Thymidine <=> ADP + dTMP (R01567, EC 2.7.1.21). Catalysed by thymidine kinase: KJS93_10835.
- dTTP <=> dTMP. dTTP + H2O <=> dTMP + Diphosphate (R11323, EC 3.6.1.-). Catalysed by nucleoside triphosphate pyrophosphatase: KJS93_06285.
- Thymidine <=> dTMP. dTMP + H2O <=> Thymidine + Orthophosphate (R01569, EC 3.1.3.5). Catalysed by 5'-nucleotidase: KJS93_21680; 5'/3'-nucleotidase: surE.
- 7,8-Diaminononanoate <=> 8-Amino-7-(carboxyamino)nonanoate. 7,8-Diaminononanoate + CO2 <=> 8-Amino-7-(carboxyamino)nonanoate (R12933, EC 6.3.3.3). Catalysed by dethiobiotin synthetase: bioD.
- 3-Hydroxypimeloyl-CoA <=> 3-Oxopimeloyl-CoA. 3-Hydroxypimeloyl-CoA + NAD+ <=> 3-Oxopimeloyl-CoA + NADH + H+ (R05305, EC 1.1.1.35). Catalysed by 3-hydroxyacyl-CoA dehydrogenase: KJS93_21380.
- 3-Oxopimeloyl-CoA <=> Glutaryl-CoA. 3-Oxopimeloyl-CoA + CoA <=> Glutaryl-CoA + Acetyl-CoA (R05586, EC 2.3.1.16). Catalysed by acetyl-CoA acyltransferase: KJS93_21105.
- Biotin <=> Biotinyl-5'-AMP. ATP + Biotin <=> Diphosphate + Biotinyl-5'-AMP (R01074, EC 6.3.4.15). Catalysed by BirA family transcriptional regulator, biotin operon repressor / biotin---[acetyl-CoA-carboxylase] ligase: KJS93_14160.
- Biotinyl-5'-AMP <=> Holo-[carboxylase]. Biotinyl-5'-AMP + Apo-[carboxylase] <=> AMP + Holo-[carboxylase] (R05145, EC 6.3.4.15). Catalysed by BirA family transcriptional regulator, biotin operon repressor / biotin---[acetyl-CoA-carboxylase] ligase: KJS93_14160.
- HCO3- <=> CO2. HCO3- + H+ <=> CO2 + H2O (R10092, EC 4.2.1.1). Catalysed by carbonic anhydrase: KJS93_02540, KJS93_14850, KJS93_19690, KJS93_19705.
- Starch <=> alpha-D-Glucose. Starch + H2O <=> D-Glucose + Starch (R01790, EC 3.2.1.3). Catalysed by glucan 1,4-alpha-glucosidase: KJS93_20840.
- Starch <=> Dextrin. Starch <=> Dextrin + Maltose (R02112, EC 3.2.1.1). Catalysed by alpha-amylase: KJS93_01015.
- Maltodextrin <=> Maltose. Maltodextrin + H2O <=> Maltose (R11262, EC 3.2.1.1). Catalysed by alpha-amylase: KJS93_01015.
- Maltose <=> D-Glucose. Maltose + H2O <=> 2 D-Glucose (R00028, EC 3.2.1.20). Catalysed by alpha-glucosidase: KJS93_02825, KJS93_07460.
- Maltose <=> D-Glucose. Amylose + n D-Glucose <=> n Maltose (R05196, EC 2.4.1.25). Catalysed by 4-alpha-glucanotransferase: KJS93_06380.
- 4a-Hydroxytetrahydrobiopterin <=> Dihydrobiopterin. 4a-Hydroxytetrahydrobiopterin <=> Dihydrobiopterin + H2O (R04734, EC 4.2.1.96). Catalysed by 4a-hydroxytetrahydrobiopterin dehydratase: KJS93_17255.
- Tetrahydrobiopterin <=> 7,8-Dihydrobiopterin. Tetrahydrobiopterin + NADP+ <=> 7,8-Dihydrobiopterin + NADPH + H+ (R11765, EC 1.5.1.3). Catalysed by dihydrofolate reductase: KJS93_02040.
- O-Acetyl-L-serine <=> S-Sulfo-L-cysteine. O-Acetyl-L-serine + Thiosulfate <=> S-Sulfo-L-cysteine + Acetate (R03132, EC 2.5.1.144). Catalysed by S-sulfo-L-cysteine synthase (O-acetyl-L-serine-dependent): cysM (KJS93_05265).
- Naringenin <=> Naringenin 7-O-beta-D-glucoside. Naringenin 7-O-beta-D-glucoside + H2O <=> Naringenin + beta-D-Glucose (R13081, EC 3.2.1.21). Catalysed by beta-glucosidase: KJS93_03870; beta-glucosidase: KJS93_04450, KJS93_12665.
- Tyramine <=> 4-Hydroxyphenylacetaldehyde. Tyramine + H2O + Oxygen <=> 4-Hydroxyphenylacetaldehyde + Ammonia + Hydrogen peroxide (R02382, EC 1.4.3.4). Catalysed by monoamine oxidase: KJS93_09865.
- (S)-4-Hydroxymandelonitrile <=> Dhurrin. Dhurrin + H2O <=> (S)-4-Hydroxymandelonitrile + beta-D-Glucose (R10035, EC 3.2.1.21). Catalysed by beta-glucosidase: KJS93_03870; beta-glucosidase: KJS93_04450, KJS93_12665.
- N-Acylsphingosine <=> Glucosylceramide. Glucosylceramide + H2O <=> D-Glucose + N-Acylsphingosine (R01498, EC 3.2.1.45). Catalysed by glucosylceramidase: KJS93_19135.
- Galactosylceramide <=> GM4. Galactosylceramide + N-Acetylneuraminate <=> GM4 + H2O (R04018, EC 3.2.1.18). Catalysed by sialidase-1: KJS93_18400.
- Reduced FMN <=> Prenylated FMNH2. Dimethylallyl phosphate + Reduced FMN <=> Prenylated FMNH2 + Orthophosphate (R11225, EC 2.5.1.129). Catalysed by flavin prenyltransferase: KJS93_01485.
- L-Ribulose 5-phosphate <=> L-Ribulose. ATP + L-Ribulose <=> ADP + L-Ribulose 5-phosphate (R02439, EC 2.7.1.16). Catalysed by L-ribulokinase: KJS93_17610.
- Formaldehyde <=> Formate. Formaldehyde + NAD+ + H2O <=> Formate + NADH + H+ (R00604, EC 1.2.1.46). Catalysed by glutathione-independent formaldehyde dehydrogenase: fdhA (KJS93_00055).
- Molybdoenzyme molybdenum cofactor <=> Guanylyl molybdenum cofactor. Molybdoenzyme molybdenum cofactor + GTP <=> Guanylyl molybdenum cofactor + Diphosphate (R11581, EC 2.7.7.77). Catalysed by molybdenum cofactor guanylyltransferase: KJS93_00590.
- Molybdoenzyme molybdenum cofactor <=> Cytidylyl molybdenum cofactor. Molybdoenzyme molybdenum cofactor + CTP <=> Cytidylyl molybdenum cofactor + Diphosphate (R11582, EC 2.7.7.76). Catalysed by molybdenum cofactor cytidylyltransferase: KJS93_00230.
- Dopamine <=> 3,4-Dihydroxyphenylacetaldehyde. Dopamine + H2O + Oxygen <=> 3,4-Dihydroxyphenylacetaldehyde + Ammonia + Hydrogen peroxide (R04300, EC 1.4.3.4). Catalysed by monoamine oxidase: KJS93_09865.
- 3-Methoxytyramine <=> 3-Methoxy-4-hydroxyphenylacetaldehyde. 3-Methoxytyramine + H2O + Oxygen <=> 3-Methoxy-4-hydroxyphenylacetaldehyde + Hydrogen peroxide + Ammonia (R04890, EC 1.4.3.4). Catalysed by monoamine oxidase: KJS93_09865.
- 5-Oxoproline <=> L-Glutamate. ATP + 5-Oxoproline + 2 H2O <=> ADP + Orthophosphate + L-Glutamate (R00251, EC 3.5.2.9). Catalysed by 5-oxoprolinase (ATP-hydrolysing) subunit A: KJS93_16300.
- Propanoate <=> Propanoyl-CoA. ATP + Propanoate + CoA <=> AMP + Diphosphate + Propanoyl-CoA (R00925, EC 6.2.1.1). Catalysed by acetyl-CoA synthetase: acsA, acs.
- D-Tagatose 6-phosphate <=> D-Tagatose 1,6-bisphosphate. D-Tagatose 6-phosphate + ATP <=> D-Tagatose 1,6-bisphosphate + ADP (R03236, EC 2.7.1.11). Catalysed by 6-phosphofructokinase 1: pfkA; 6-phosphofructokinase 2: KJS93_05715.
- D-Tagatose 6-phosphate <=> D-Tagatose 1,6-bisphosphate. CTP + D-Tagatose 6-phosphate <=> CDP + D-Tagatose 1,6-bisphosphate (R03237, EC 2.7.1.11). Catalysed by 6-phosphofructokinase 1: pfkA; 6-phosphofructokinase 2: KJS93_05715.
- D-Tagatose 6-phosphate <=> D-Tagatose 1,6-bisphosphate. UTP + D-Tagatose 6-phosphate <=> UDP + D-Tagatose 1,6-bisphosphate (R03238, EC 2.7.1.11). Catalysed by 6-phosphofructokinase 1: pfkA; 6-phosphofructokinase 2: KJS93_05715.
- D-Tagatose 6-phosphate <=> D-Tagatose 1,6-bisphosphate. ITP + D-Tagatose 6-phosphate <=> IDP + D-Tagatose 1,6-bisphosphate (R03239, EC 2.7.1.11). Catalysed by 6-phosphofructokinase 1: pfkA; 6-phosphofructokinase 2: KJS93_05715.
- myo-Inositol 4-phosphate <=> myo-Inositol. myo-Inositol 4-phosphate + H2O <=> myo-Inositol + Orthophosphate (R01186, EC 3.1.3.25). Catalysed by myo-inositol-1(or 4)-monophosphatase: KJS93_02490, KJS93_16375.
- Agmatine <=> N-Carbamoylputrescine. Agmatine + H2O <=> N-Carbamoylputrescine + Ammonia (R01416, EC 3.5.3.12). Catalysed by agmatine deiminase: KJS93_09085.
- N-Carbamoylputrescine <=> Putrescine. N-Carbamoylputrescine + H2O <=> Putrescine + CO2 + Ammonia (R01152, EC 3.5.1.53). Catalysed by N-carbamoylputrescine amidase: KJS93_09090.
- 4-Aminobutyraldehyde <=> 4-Aminobutanoate. 4-Aminobutyraldehyde + NADP+ + H2O <=> 4-Aminobutanoate + NADPH + H+ (R01986, EC 1.2.1.3). Catalysed by aldehyde dehydrogenase (NAD+): KJS93_19515.
- 4-Aminobutyraldehyde <=> 4-Aminobutanoate. 4-Aminobutyraldehyde + NAD+ + H2O <=> 4-Aminobutanoate + NADH + H+ (R02549, EC 1.2.1.3). Catalysed by aldehyde dehydrogenase (NAD+): KJS93_19515.
- L-Noradrenaline <=> 3,4-Dihydroxymandelaldehyde. L-Noradrenaline + H2O + Oxygen <=> 3,4-Dihydroxymandelaldehyde + Ammonia + Hydrogen peroxide (R02532, EC 1.4.3.4). Catalysed by monoamine oxidase: KJS93_09865.
- 3,4-Dihydroxymandelaldehyde <=> L-Adrenaline. L-Adrenaline + H2O + Oxygen <=> 3,4-Dihydroxymandelaldehyde + Methylamine + Hydrogen peroxide (R02919, EC 1.4.3.4). Catalysed by monoamine oxidase: KJS93_09865.
- L-Metanephrine <=> 3-Methoxy-4-hydroxyphenylglycolaldehyde. L-Metanephrine + H2O + Oxygen <=> 3-Methoxy-4-hydroxyphenylglycolaldehyde + Hydrogen peroxide + Methylamine (R04894, EC 1.4.3.4). Catalysed by monoamine oxidase: KJS93_09865.
- 3,4-Dihydroxymandelaldehyde <=> 3,4-Dihydroxyphenylethyleneglycol. 3,4-Dihydroxyphenylethyleneglycol + NAD+ <=> 3,4-Dihydroxymandelaldehyde + NADH + H+ (R04880, EC 1.1.1.1). Catalysed by alcohol dehydrogenase: KJS93_14680.
- L-Normetanephrine <=> 3-Methoxy-4-hydroxyphenylglycolaldehyde. L-Normetanephrine + H2O + Oxygen <=> 3-Methoxy-4-hydroxyphenylglycolaldehyde + Ammonia + Hydrogen peroxide (R04893, EC 1.4.3.4). Catalysed by monoamine oxidase: KJS93_09865.
- Creatinine <=> Creatine. Creatinine + H2O <=> Creatine (R01884, EC 3.5.2.10). Catalysed by creatinine amidohydrolase: KJS93_06600, KJS93_18590.
- L-Glutamate 5-semialdehyde <=> L-Glutamate. L-Glutamate 5-semialdehyde + NAD+ + H2O <=> L-Glutamate + NADH + H+ (R00245, EC 1.2.1.88). Catalysed by 1-pyrroline-5-carboxylate dehydrogenase: pruA.
- 3'-Phosphoadenylyl sulfate <=> Adenylyl sulfate. 3'-Phosphoadenylyl sulfate + H2O <=> Adenylyl sulfate + Orthophosphate (R00508, EC 3.1.3.7). Catalysed by bifunctional oligoribonuclease and PAP phosphatase NrnA: KJS93_06585.
- D-Galactose <=> D-Tagatose (R13545, EC 5.3.1.4). Catalysed by L-arabinose isomerase: araA.
- Arabinan <=> L-Arabinose. Arabinan + H2O <=> Arabinan + L-Arabinose (R01762, EC 3.2.1.55). Catalysed by alpha-L-arabinofuranosidase: KJS93_17590.
- Lactose <=> alpha-D-Glucose + D-Galactose. Lactose + H2O <=> alpha-D-Glucose + D-Galactose (R01678, EC 3.2.1.23). Catalysed by beta-galactosidase: KJS93_12235.
- Raffinose <=> Sucrose. Raffinose + H2O <=> D-Galactose + Sucrose (R01103, EC 3.2.1.22). Catalysed by alpha-galactosidase: KJS93_11550, KJS93_17895.
- Raffinose <=> Melibiose. Raffinose + H2O <=> Melibiose + D-Fructose (R02410, EC 3.2.1.26). Catalysed by beta-fructofuranosidase: KJS93_11165.
- Melibiose <=> D-Glucose. Melibiose + H2O <=> D-Galactose + D-Glucose (R01101, EC 3.2.1.22). Catalysed by alpha-galactosidase: KJS93_11550, KJS93_17895.
- Stachyose <=> D-Gal alpha 1->6D-Gal alpha 1->6D-Glucose. Stachyose + H2O <=> D-Gal alpha 1->6D-Gal alpha 1->6D-Glucose + D-Fructose (R03635, EC 3.2.1.26). Catalysed by beta-fructofuranosidase: KJS93_11165.
- D-Gal alpha 1->6D-Gal alpha 1->6D-Glucose <=> D-Galactose. D-Gal alpha 1->6D-Gal alpha 1->6D-Glucose + H2O <=> D-Galactose + Melibiose (R05549, EC 3.2.1.22). Catalysed by alpha-galactosidase: KJS93_11550, KJS93_17895.
- Raffinose <=> Stachyose. Stachyose + H2O <=> Raffinose + D-Galactose (R03634, EC 3.2.1.22). Catalysed by alpha-galactosidase: KJS93_11550, KJS93_17895.
- sn-Glycerol 3-phosphate <=> Glycerone phosphate. sn-Glycerol 3-phosphate + NAD+ <=> Glycerone phosphate + NADH + H+ (R00842, EC 1.1.1.94). Catalysed by glycerol-3-phosphate dehydrogenase (NAD(P)+): KJS93_20400.
- sn-Glycerol 3-phosphate <=> Glycerone phosphate. sn-Glycerol 3-phosphate + NADP+ <=> Glycerone phosphate + NADPH + H+ (R00844, EC 1.1.1.94). Catalysed by glycerol-3-phosphate dehydrogenase (NAD(P)+): KJS93_20400.
- sn-Glycerol 3-phosphate <=> Glycerol. ATP + Glycerol <=> ADP + sn-Glycerol 3-phosphate (R00847, EC 2.7.1.30). Catalysed by glycerol kinase: glpK (KJS93_13580).
- sn-Glycerol 3-phosphate <=> Glycerone phosphate. sn-Glycerol 3-phosphate + FAD <=> Glycerone phosphate + FADH2 (R00848, EC 1.1.5.3). Catalysed by glycerol-3-phosphate dehydrogenase: KJS93_13585.
- sn-Glycerol 3-phosphate <=> 1-Acyl-sn-glycerol 3-phosphate. Acyl phosphate + sn-Glycerol 3-phosphate <=> 1-Acyl-sn-glycerol 3-phosphate + Orthophosphate (R12241, EC 2.3.1.275). Catalysed by acyl phosphate:glycerol-3-phosphate acyltransferase: plsY (KJS93_05850).
- N-Acetyl-D-glucosamine 6-phosphate <=> D-Glucosamine 6-phosphate. N-Acetyl-D-glucosamine 6-phosphate + H2O <=> D-Glucosamine 6-phosphate + Acetate (R02059, EC 3.5.1.25). Catalysed by N-acetylglucosamine-6-phosphate deacetylase: nagA (KJS93_16390), nagA (KJS93_21460).
- N-Acetyl-D-glucosamine 6-phosphate <=> N-Acetylmuramic acid 6-phosphate. (R)-Lactate + N-Acetyl-D-glucosamine 6-phosphate <=> N-Acetylmuramic acid 6-phosphate + H2O (R08555, EC 4.2.1.126). Catalysed by N-acetylmuramic acid 6-phosphate etherase: murQ (KJS93_03945), KJS93_12280.
- 1-Aminocyclopropane-1-carboxylate <=> 2-Oxobutanoate. 1-Aminocyclopropane-1-carboxylate + H2O <=> 2-Oxobutanoate + Ammonia (R00997, EC 3.5.99.7). Catalysed by 1-aminocyclopropane-1-carboxylate deaminase: KJS93_04970.
- Lactosylceramide <=> Globotriaosylceramide. H2O + Globotriaosylceramide <=> D-Galactose + Lactosylceramide (R05961, EC 3.2.1.22). Catalysed by alpha-galactosidase: KJS93_11550, KJS93_17895.

This pathway is Metabolic pathways - Flavihumibacter fluvii.
KEGG pathway flc01100
